Metabolic pathways - Thermosynechococcus sp. NK55 (part 2 of 5)
KEGG pathway thn01100
Organism: Thermosynechococcus sp. NK55 (Prokaryotes > Bacteria > Cyanobacteriota > Thermosynechococcus)
The steps and any description are KEGG's general ones. This genome's genes are matched to them by orthology.

## Guanine ribonucleotide biosynthesis, IMP => GDP,GTP (module M00050, complete in this genome)
3. GMP <=> GDP. ATP + GMP <=> ADP + GDP (R00332, EC 2.7.4.8). Catalysed by guanylate kinase: gmk (NK55_09485).
4. GDP <=> GTP. ATP + GDP <=> ADP + GTP (R00330, EC 2.7.4.6). Catalysed by nucleoside-diphosphate kinase: ndk (NK55_00705).

## Pyrimidine ribonucleotide biosynthesis, UMP => UDP/UTP,CDP/CTP (module M00052, complete in this genome)
1. UMP <=> UDP. ATP + UMP <=> ADP + UDP (R00158, EC 2.7.4.22). Catalysed by uridylate kinase: pyrH (NK55_09055).
2. UDP <=> UTP. ATP + UDP <=> ADP + UTP (R00156, EC 2.7.4.6). Catalysed by nucleoside-diphosphate kinase: ndk.
3. UTP <=> CTP. ATP + UTP + Ammonia <=> ADP + Orthophosphate + CTP (R00571, EC 6.3.4.2). Catalysed by CTP synthase: pyrG (NK55_10360). Alternatively: ATP + UTP + L-Glutamine + H2O <=> ADP + Orthophosphate + CTP + L-Glutamate (R00573, EC 6.3.4.2). Catalysed by CTP synthase: pyrG.
4. CTP <=> CDP. ATP + CDP <=> ADP + CTP (R00570, EC 2.7.4.6). Catalysed by nucleoside-diphosphate kinase: ndk.

## Citrate cycle, first carbon oxidation, oxaloacetate => 2-oxoglutarate (module M00010, complete in this genome)
1. Oxaloacetate + Acetyl-CoA <=> Citrate. Citrate + CoA <=> Acetyl-CoA + H2O + Oxaloacetate (R00351, EC 2.3.3.5). Catalysed by 2-methylcitrate synthase: gltA (NK55_02200).
2. Citrate <=> Isocitrate. Citrate <=> cis-Aconitate + H2O (R01325, EC 4.2.1.3). Catalysed by aconitate hydratase 2 / 2-methylisocitrate dehydratase: acnB (NK55_01260). Then: Isocitrate <=> cis-Aconitate + H2O (R01900, EC 4.2.1.3). Catalysed by aconitate hydratase 2 / 2-methylisocitrate dehydratase: acnB. Alternatively: Citrate <=> Isocitrate (R01324, EC 4.2.1.3). Catalysed by aconitate hydratase 2 / 2-methylisocitrate dehydratase: acnB.
3. Isocitrate <=> 2-Oxoglutarate. Isocitrate + NAD+ <=> 2-Oxoglutarate + CO2 + NADH + H+ (R00709, EC 1.1.1.41). Catalysed by isocitrate dehydrogenase (NAD+): NK55_00535.

## NAD biosynthesis, aspartate => quinolinate => NAD (module M00115, complete in this genome)
1. L-Aspartate <=> Iminoaspartate. L-Aspartate + Oxygen <=> Iminoaspartate + Hydrogen peroxide (R00481, EC 1.4.3.16). Catalysed by L-aspartate oxidase: nadB (NK55_02135).
2. Iminoaspartate <=> Quinolinate. Quinolinate + 2 H2O + Orthophosphate <=> Iminoaspartate + Glycerone phosphate (R04292, EC 2.5.1.72). Catalysed by quinolinate synthase: nadA (NK55_00895).
3. Quinolinate <=> Nicotinate D-ribonucleotide. Nicotinate D-ribonucleotide + Diphosphate + CO2 <=> Quinolinate + 5-Phospho-alpha-D-ribose 1-diphosphate (R03348, EC 2.4.2.19). Catalysed by nicotinate-nucleotide pyrophosphorylase (carboxylating): nadC (NK55_05210).
4. Nicotinate D-ribonucleotide <=> Deamino-NAD+. ATP + Nicotinate D-ribonucleotide <=> Diphosphate + Deamino-NAD+ (R03005, EC 2.7.7.18). Catalysed by nicotinate-nucleotide adenylyltransferase: nadD (NK55_03515).
5. Deamino-NAD+ <=> NAD+. ATP + Deamino-NAD+ + L-Glutamine + H2O <=> AMP + Diphosphate + NAD+ + L-Glutamate (R00257, EC 6.3.5.1). Catalysed by NAD+ synthase (glutamine-hydrolysing): nadE (NK55_03525).

## Coenzyme A biosynthesis, pantothenate => CoA (module M00120, complete in this genome)
1. Pantothenate <=> D-4'-Phosphopantothenate. ATP + Pantothenate <=> ADP + D-4'-Phosphopantothenate (R03018, EC 2.7.1.33). Catalysed by type III pantothenate kinase: coaX (NK55_02930).
2. D-4'-Phosphopantothenate <=> (R)-4'-Phosphopantothenoyl-L-cysteine. CTP + D-4'-Phosphopantothenate + L-Cysteine <=> CMP + Diphosphate + (R)-4'-Phosphopantothenoyl-L-cysteine (R04231, EC 6.3.2.5). Catalysed by phosphopantothenoylcysteine decarboxylase / phosphopantothenate---cysteine ligase: coaBC (NK55_09190).
3. (R)-4'-Phosphopantothenoyl-L-cysteine <=> Pantetheine 4'-phosphate. (R)-4'-Phosphopantothenoyl-L-cysteine <=> Pantetheine 4'-phosphate + CO2 (R03269, EC 4.1.1.36). Catalysed by phosphopantothenoylcysteine decarboxylase / phosphopantothenate---cysteine ligase: coaBC.
4. Pantetheine 4'-phosphate <=> Dephospho-CoA. ATP + Pantetheine 4'-phosphate <=> Diphosphate + Dephospho-CoA (R03035, EC 2.7.7.3). Catalysed by pantetheine-phosphate adenylyltransferase: coaD (NK55_03460).
5. Dephospho-CoA <=> CoA. ATP + Dephospho-CoA <=> ADP + CoA (R00130, EC 2.7.1.24). Catalysed by dephospho-CoA kinase: coaE (NK55_11070).

## Biotin biosynthesis, pimeloyl-ACP/CoA => biotin (module M00123, complete in this genome)
1. Pimeloyl-[acyl-carrier protein] <=> 8-Amino-7-oxononanoate. Pimeloyl-[acyl-carrier protein] + L-Alanine <=> 8-Amino-7-oxononanoate + Acyl-carrier protein + CO2 (R10124, EC 2.3.1.47). Catalysed by 8-amino-7-oxononanoate synthase: bioF (NK55_03100).
2. New starting compound: Pimeloyl-CoA <=> 8-Amino-7-oxononanoate. Pimeloyl-CoA + L-Alanine <=> 8-Amino-7-oxononanoate + CoA + CO2 (R03210, EC 2.3.1.47). Catalysed by 8-amino-7-oxononanoate synthase: bioF.
3. 8-Amino-7-oxononanoate <=> 7,8-Diaminononanoate. S-Adenosyl-L-methionine + 8-Amino-7-oxononanoate <=> S-Adenosyl-4-methylthio-2-oxobutanoate + 7,8-Diaminononanoate (R03231, EC 2.6.1.62). Catalysed by adenosylmethionine---8-amino-7-oxononanoate aminotransferase: bioA (NK55_06370).
4. 7,8-Diaminononanoate <=> Dethiobiotin. ATP + 7,8-Diaminononanoate + CO2 <=> ADP + Orthophosphate + Dethiobiotin (R03182, EC 6.3.3.3). Catalysed by dethiobiotin synthetase: bioD (NK55_01005).
5. Dethiobiotin <=> Biotin. Dethiobiotin + Sulfur donor + 2 S-Adenosyl-L-methionine + 2 e- + 2 H+ <=> Biotin + 2 L-Methionine + 2 5'-Deoxyadenosine (R01078, EC 2.8.1.6). Catalysed by biotin synthase: bioB (NK55_01395).

## Adenine ribonucleotide biosynthesis, IMP => ADP,ATP (module M00049, complete in this genome)
1. IMP <=> N6-(1,2-Dicarboxyethyl)-AMP. GTP + IMP + L-Aspartate <=> GDP + Orthophosphate + N6-(1,2-Dicarboxyethyl)-AMP (R01135, EC 6.3.4.4). Catalysed by adenylosuccinate synthase: purA (NK55_11660).
2. N6-(1,2-Dicarboxyethyl)-AMP <=> AMP. N6-(1,2-Dicarboxyethyl)-AMP <=> Fumarate + AMP (R01083, EC 4.3.2.2). Catalysed by adenylosuccinate lyase: purB (NK55_05815).
3. AMP <=> ADP. ATP + AMP <=> 2 ADP (R00127, EC 2.7.4.3). Catalysed by adenylate kinase: adk (NK55_09715).
4. ADP <=> ATP. ATP + NDP <=> ADP + Nucleoside triphosphate (R00331, EC 2.7.4.6). Catalysed by nucleoside-diphosphate kinase: ndk.

## Glycine cleavage system (module M00621, complete in this genome)
1. Glycine + Lipoylprotein <=> [Protein]-S8-aminomethyldihydrolipoyllysine + CO2 (R03425, EC 1.4.4.2). Catalysed by glycine cleavage system P protein (glycine dehydrogenase): gcvP (NK55_04710).
2. [Protein]-S8-aminomethyldihydrolipoyllysine + Tetrahydrofolate <=> Dihydrolipoylprotein + 5,10-Methylenetetrahydrofolate + Ammonia (R04125, EC 2.1.2.10). Catalysed by glycine cleavage system T protein (aminomethyltransferase): gcvT (NK55_10250).
3. Dihydrolipoylprotein <=> Lipoylprotein. Dihydrolipoylprotein + NAD+ <=> Lipoylprotein + NADH + H+ (R03815, EC 1.8.1.4). Catalysed by dihydrolipoyl dehydrogenase: lpdA (NK55_10915).
4. From the substrate of step 2: Glycine + Tetrahydrofolate <=> Ammonia + 5,10-Methylenetetrahydrofolate. Glycine + Tetrahydrofolate + NAD+ <=> 5,10-Methylenetetrahydrofolate + Ammonia + CO2 + NADH + H+ (R01221, EC 1.4.1.27). Catalysed by glycine cleavage system P protein (glycine dehydrogenase): gcvP; dihydrolipoyl dehydrogenase: lpdA; glycine cleavage system T protein (aminomethyltransferase): gcvT; glycine cleavage system H protein: gcvH (NK55_05025).

## Leucine biosynthesis, 2-oxoisovalerate => 2-oxoisocaproate (module M00432, complete in this genome)
1. 3-Methyl-2-oxobutanoic acid + Acetyl-CoA <=> alpha-Isopropylmalate. alpha-Isopropylmalate + CoA <=> Acetyl-CoA + 3-Methyl-2-oxobutanoic acid + H2O (R01213, EC 2.3.3.13). Catalysed by 2-isopropylmalate synthase: leuA (NK55_02435), cimA (NK55_10825).
2. alpha-Isopropylmalate => (2R,3S)-3-Isopropylmalate. alpha-Isopropylmalate <=> 2-Isopropylmaleate + H2O (R03968, EC 4.2.1.33). Catalysed by 3-isopropylmalate/(R)-2-methylmalate dehydratase large subunit: leuC (NK55_11120); 3-isopropylmalate/(R)-2-methylmalate dehydratase small subunit: leuD (NK55_03985). Then: (2R,3S)-3-Isopropylmalate <=> 2-Isopropylmaleate + H2O (R04001, EC 4.2.1.33). Catalysed by 3-isopropylmalate/(R)-2-methylmalate dehydratase large subunit: leuC; 3-isopropylmalate/(R)-2-methylmalate dehydratase small subunit: leuD.
3. (2R,3S)-3-Isopropylmalate <=> 4-Methyl-2-oxopentanoate. (2R,3S)-3-Isopropylmalate + NAD+ <=> (2S)-2-Isopropyl-3-oxosuccinate + NADH + H+ (R04426, EC 1.1.1.85). Catalysed by 3-isopropylmalate dehydrogenase: leuB (NK55_04725). Then: 4-Methyl-2-oxopentanoate + CO2 <=> (2S)-2-Isopropyl-3-oxosuccinate (R01652). Non-enzymatic.

## Fatty acid biosynthesis, initiation (module M00082, complete in this genome)
1. Acetyl-CoA <=> Malonyl-CoA. ATP + Acetyl-CoA + HCO3- <=> ADP + Orthophosphate + Malonyl-CoA (R00742, EC 6.4.1.2). Catalysed by acetyl-CoA carboxylase, biotin carboxylase subunit: accC (NK55_05710); acetyl-CoA carboxylase carboxyl transferase subunit alpha: accA (NK55_03195); acetyl-CoA carboxylase carboxyl transferase subunit beta: accD (NK55_04850); acetyl-CoA carboxylase biotin carboxyl carrier protein: accB (NK55_03280).
2. Malonyl-CoA <=> Malonyl-[acyl-carrier protein]. Malonyl-CoA + Acyl-carrier protein <=> CoA + Malonyl-[acyl-carrier protein] (R01626, EC 2.3.1.39). Catalysed by [acyl-carrier-protein] S-malonyltransferase: fabD (NK55_09300).
3. From the substrate of step 1: Acetyl-CoA <=> Acetyl-[acyl-carrier protein]. Reaction R01624. No gene is listed for this step.
4. Acetyl-[acyl-carrier protein] + Malonyl-[acyl-carrier protein] <=> Acetoacetyl-[acp]. Reaction R04355 (fabB, fabF), as in step 1 of module M00083.
- Alternative to steps 3-4: Acetyl-CoA + Malonyl-[acyl-carrier protein] <=> Acetoacetyl-[acp]. Acetyl-CoA + Malonyl-[acyl-carrier protein] <=> Acetoacetyl-[acp] + CoA + CO2 (R10707, EC 2.3.1.180). Catalysed by 3-oxoacyl-[acyl-carrier-protein] synthase III: fabH (NK55_10800).

## dTDP-L-Rha biosynthesis, Glc-1P => dTDP-L-Rha (module M00793, complete in this genome)
1. D-Glucose 1-phosphate <=> dTDP-glucose. dTTP + D-Glucose 1-phosphate <=> Diphosphate + dTDP-glucose (R02328, EC 2.7.7.24). Catalysed by glucose-1-phosphate thymidylyltransferase: rfbA (NK55_07120).
2. dTDP-glucose <=> dTDP-4-oxo-6-deoxy-D-glucose. dTDP-glucose <=> dTDP-4-oxo-6-deoxy-D-glucose + H2O (R06513, EC 4.2.1.46). Catalysed by dTDP-glucose 4,6-dehydratase: rfbB-2 (NK55_07125).
3. dTDP-4-oxo-6-deoxy-D-glucose <=> dTDP-4-dehydro-beta-L-rhamnose (R06514, EC 5.1.3.13). Catalysed by dTDP-4-dehydrorhamnose 3,5-epimerase: rfbC-1 (NK55_07115), rfbC-2 (NK55_10635).
4. dTDP-4-dehydro-beta-L-rhamnose <=> dTDP-L-rhamnose. dTDP-L-rhamnose + NADP+ <=> dTDP-4-dehydro-beta-L-rhamnose + NADPH + H+ (R02777, EC 1.1.1.133). Catalysed by dTDP-4-dehydrorhamnose reductase: rfbD (NK55_11315).

## Lipoic acid biosynthesis, plants and bacteria, octanoyl-ACP => dihydrolipoyl-E2/H (module M00881, complete in this genome)
1. Octanoyl-[acp] <=> [Lipoyl-carrier protein E2]-N6-octanoyl-L-lysine. Octanoyl-[acp] + Lipoyl-carrier protein E2 <=> [Lipoyl-carrier protein E2]-N6-octanoyl-L-lysine + Acyl-carrier protein (R12427, EC 2.3.1.181). Catalysed by lipoyl(octanoyl) transferase: lipB (NK55_10735).
2. [Lipoyl-carrier protein E2]-N6-octanoyl-L-lysine <=> Enzyme N6-(dihydrolipoyl)lysine. [Lipoyl-carrier protein E2]-N6-octanoyl-L-lysine + [Fe-S] cluster scaffold protein carrying a [4Fe-4S]2+ cluster + 2 S-Adenosyl-L-methionine + 2 Reduced [2Fe-2S] ferredoxin + 8 H+ <=> Enzyme N6-(dihydrolipoyl)lysine + [Fe-S] cluster scaffold protein + 2 Hydrogen sulfide + 4 Fe2+ + 2 L-Methionine + 2 5'-Deoxyadenosine + 2 Oxidized [2Fe-2S] ferredoxin (R12423, EC 2.8.1.8). Catalysed by lipoyl synthase: lipA1 (NK55_00045).
3. From the substrate of step 1: Octanoyl-[acp] <=> [Glycine cleavage system H]-N6-octanoyl-L-lysine. Octanoyl-[acp] + Glycine cleavage system H <=> [Glycine cleavage system H]-N6-octanoyl-L-lysine + Acyl-carrier protein (R12428, EC 2.3.1.181). Catalysed by lipoyl(octanoyl) transferase: lipB.
4. [Glycine cleavage system H]-N6-octanoyl-L-lysine <=> Dihydrolipoylprotein. [Glycine cleavage system H]-N6-octanoyl-L-lysine + [Fe-S] cluster scaffold protein carrying a [4Fe-4S]2+ cluster + 2 S-Adenosyl-L-methionine + 2 Reduced [2Fe-2S] ferredoxin + 8 H+ <=> Dihydrolipoylprotein + [Fe-S] cluster scaffold protein + 2 Hydrogen sulfide + 4 Fe2+ + 2 L-Methionine + 2 5'-Deoxyadenosine + 2 Oxidized [2Fe-2S] ferredoxin (R12424, EC 2.8.1.8). Catalysed by lipoyl synthase: lipA1.

## Zeaxanthin biosynthesis, lycopene => beta-carotene => zeaxanthin (module M01045, complete in this genome)
1. Lycopene <=> gamma-Carotene (R05341, EC 5.5.1.19). Catalysed by lycopene cyclase CruA: cruA (NK55_02970).
2. gamma-Carotene <=> beta-Carotene (R03824, EC 5.5.1.19). Catalysed by lycopene cyclase CruA: cruA.
3. beta-Carotene => beta-Cryptoxanthin. beta-Carotene + 2 Reduced ferredoxin + H+ + Oxygen <=> beta-Cryptoxanthin + 2 Oxidized ferredoxin + H2O (R07558, EC 1.14.13.-). Catalysed by beta-carotene hydroxylase: crtR (NK55_06170).
4. beta-Cryptoxanthin => Zeaxanthin. beta-Cryptoxanthin + 2 Reduced ferredoxin + H+ + Oxygen <=> Zeaxanthin + 2 Oxidized ferredoxin + H2O (R07559, EC 1.14.13.-). Catalysed by beta-carotene hydroxylase: crtR.

## C10-C20 isoprenoid biosynthesis, bacteria (module M00364, complete in this genome)
1. Dimethylallyl diphosphate + Isopentenyl diphosphate <=> Geranyl diphosphate. Dimethylallyl diphosphate + Isopentenyl diphosphate <=> Diphosphate + Geranyl diphosphate (R01658, EC 2.5.1.1). Catalysed by geranylgeranyl diphosphate synthase, type II: crtE (NK55_09395).
2. Geranyl diphosphate + Isopentenyl diphosphate <=> trans,trans-Farnesyl diphosphate. Geranyl diphosphate + Isopentenyl diphosphate <=> Diphosphate + trans,trans-Farnesyl diphosphate (R02003, EC 2.5.1.10). Catalysed by geranylgeranyl diphosphate synthase, type II: crtE.
3. trans,trans-Farnesyl diphosphate + Isopentenyl diphosphate <=> Geranylgeranyl diphosphate. trans,trans-Farnesyl diphosphate + Isopentenyl diphosphate <=> Diphosphate + Geranylgeranyl diphosphate (R02061, EC 2.5.1.29). Catalysed by geranylgeranyl diphosphate synthase, type II: crtE.

## Proline biosynthesis, glutamate => proline (module M00015, complete in this genome)
1. L-Glutamate <=> L-Glutamyl 5-phosphate. ATP + L-Glutamate <=> ADP + L-Glutamyl 5-phosphate (R00239, EC 2.7.2.11). Catalysed by glutamate 5-kinase: proB (NK55_07260).
2. L-Glutamyl 5-phosphate <=> L-Glutamate 5-semialdehyde. L-Glutamate 5-semialdehyde + Orthophosphate + NADP+ <=> L-Glutamyl 5-phosphate + NADPH + H+ (R03313, EC 1.2.1.41). Catalysed by glutamate-5-semialdehyde dehydrogenase: NK55_05195, proA (NK55_10340).
3. L-Glutamate 5-semialdehyde <=> (S)-1-Pyrroline-5-carboxylate. L-Glutamate 5-semialdehyde <=> (S)-1-Pyrroline-5-carboxylate + H2O (R03314). Non-enzymatic.
4. (S)-1-Pyrroline-5-carboxylate <=> L-Proline. L-Proline + NADP+ <=> (S)-1-Pyrroline-5-carboxylate + NADPH + H+ (R01251, EC 1.5.1.2). Catalysed by pyrroline-5-carboxylate reductase: proC (NK55_03890).

## Glycogen biosynthesis, glucose-1P => glycogen/starch (module M00854, complete in this genome)
1. D-Glucose 1-phosphate <=> UDP-glucose. Reaction R00289. No gene is listed for this step.
2. UDP-glucose <=> Amylose. Reaction R00292. No gene is listed for this step.
3. From the substrate of step 1: D-Glucose 1-phosphate <=> ADP-glucose. ATP + D-Glucose 1-phosphate <=> Diphosphate + ADP-glucose (R00948, EC 2.7.7.27). Catalysed by glucose-1-phosphate adenylyltransferase: glgC (NK55_03325).
4. ADP-glucose <=> Amylose. ADP-glucose + Amylose <=> ADP + Amylose (R02421, EC 2.4.1.21). Catalysed by starch synthase: glgA (NK55_10335).
5. Amylose <=> Starch (R02110, EC 2.4.1.18). Catalysed by 1,4-alpha-glucan branching enzyme: glgB (NK55_11865); 1,4-alpha-glucan branching enzyme: amyC (NK55_06565).

## GDP-Man biosynthesis, Fru-6P => GDP-Man (module M01000, complete in this genome)
1. D-Fructose 6-phosphate <=> D-Mannose 6-phosphate. D-Mannose 6-phosphate <=> D-Fructose 6-phosphate (R00772, EC 5.3.1.8). Catalysed by mannose-1-phosphate guanylyltransferase / mannose-6-phosphate isomerase: rfbM (NK55_09405).
2. D-Mannose 6-phosphate <=> D-Mannose 1-phosphate (R01818, EC 5.4.2.8). Catalysed by mannose-1-phosphate guanylyltransferase / phosphomannomutase: NK55_07005.
3. D-Mannose 1-phosphate <=> GDP-mannose. GTP + D-Mannose 1-phosphate <=> Diphosphate + GDP-mannose (R00885, EC 2.7.7.13). Catalysed by mannose-1-phosphate guanylyltransferase: NK55_00035; mannose-1-phosphate guanylyltransferase / mannose-6-phosphate isomerase: rfbM; mannose-1-phosphate guanylyltransferase / phosphomannomutase: NK55_07005.

## Cysteine biosynthesis, serine => cysteine (module M00021, complete in this genome)
1. L-Serine <=> O-Acetyl-L-serine. L-Serine + Acetyl-CoA <=> O-Acetyl-L-serine + CoA (R00586, EC 2.3.1.30). Catalysed by serine O-acetyltransferase: cysE (NK55_10835).
2. O-Acetyl-L-serine + Hydrogen sulfide <=> L-Cysteine. O-Acetyl-L-serine + Hydrogen sulfide <=> L-Cysteine + Acetate (R00897, EC 2.5.1.47). Catalysed by cysteine synthase: cysK (NK55_08680).

## Assimilatory nitrate reduction, nitrate => ammonia (module M00531, complete in this genome)
1. Nitrate <=> Nitrite. Nitrite + H2O + 2 Oxidized ferredoxin <=> Nitrate + 2 Reduced ferredoxin (R00791, EC 1.7.7.2). Catalysed by ferredoxin-nitrate reductase: narB (NK55_02245).
2. Nitrite <=> Ammonia. Ammonia + 2 H2O + 6 Oxidized ferredoxin <=> Nitrite + 6 Reduced ferredoxin + 6 H+ (R00790, EC 1.7.7.1). Catalysed by ferredoxin-nitrite reductase: nirA (NK55_02220).

## Proline degradation, proline => glutamate (module M00970, complete in this genome)
1. L-Proline <=> (S)-1-Pyrroline-5-carboxylate. L-Proline + Quinone <=> (S)-1-Pyrroline-5-carboxylate + Hydroquinone (R01253, EC 1.5.5.2). Catalysed by RHH-type transcriptional regulator, proline utilization regulon repressor / proline dehydrogenase / delta 1-pyrroline-5-carboxylate dehydrogenase: putA (NK55_06905).
2. (S)-1-Pyrroline-5-carboxylate <=> L-Glutamate 5-semialdehyde. L-Glutamate 5-semialdehyde <=> (S)-1-Pyrroline-5-carboxylate + H2O (R03314). Non-enzymatic.
3. L-Glutamate 5-semialdehyde <=> L-Glutamate. L-Glutamate 5-semialdehyde + NADP+ + H2O <=> L-Glutamate + NADPH + H+ (R13148, EC 1.2.1.88). Catalysed by RHH-type transcriptional regulator, proline utilization regulon repressor / proline dehydrogenase / delta 1-pyrroline-5-carboxylate dehydrogenase: putA.

## GDP-L-Fuc biosynthesis, GDP-Man => GDP-L-Fuc (module M01016, complete in this genome)
1. GDP-mannose <=> GDP-4-dehydro-6-deoxy-D-mannose. GDP-mannose <=> GDP-4-dehydro-6-deoxy-D-mannose + H2O (R00888, EC 4.2.1.47). Catalysed by GDPmannose 4,6-dehydratase: gmd (NK55_01530).
2. GDP-4-dehydro-6-deoxy-D-mannose <=> GDP-L-fucose. GDP-L-fucose + NADP+ <=> GDP-4-dehydro-6-deoxy-D-mannose + NADPH + H+ (R05692, EC 1.1.1.271). Catalysed by GDP-L-fucose synthase: wcaG (NK55_01535).

## UDP-GlcA/GalA biosynthesis, UDP-Glc => UDP-GlcA => UDP-GalA (module M00999, complete in this genome)
1. UDP-glucose <=> UDP-glucuronate. UDP-glucose + H2O + 2 NAD+ <=> UDP-glucuronate + 2 NADH + 2 H+ (R00286, EC 1.1.1.22). Catalysed by UDPglucose 6-dehydrogenase: ugdH (NK55_01380).
2. UDP-glucuronate <=> UDP-D-galacturonate (R01385, EC 5.1.3.6). Catalysed by UDP-glucuronate 4-epimerase: NK55_03805.

## Cobalamin biosynthesis, anaerobic, uroporphyrinogen III => sirohydrochlorin => cobyrinate a,c-diamide (module M00924, partly present)
1. Uroporphyrinogen III <=> Precorrin 2. 2 S-Adenosyl-L-methionine + Uroporphyrinogen III <=> 2 S-Adenosyl-L-homocysteine + Precorrin 2 (R03194, EC 2.1.1.107). Catalysed by uroporphyrinogen III methyltransferase / synthase: cysG_hemD.
2. Precorrin 2 <=> Sirohydrochlorin. Reaction R03947. No gene is listed for this step.
3. Sirohydrochlorin <=> Cobalt-sirohydrochlorin. Sirohydrochlorin + Cobalt ion <=> Cobalt-sirohydrochlorin + 2 H+ (R05807, EC 4.99.1.3). Catalysed by sirohydrochlorin cobaltochelatase: cbiK (NK55_02440).
4. Cobalt-sirohydrochlorin <=> Cobalt-factor III. Cobalt-sirohydrochlorin + S-Adenosyl-L-methionine <=> Cobalt-factor III + S-Adenosyl-L-homocysteine (R05808, EC 2.1.1.151). Catalysed by precorrin-2/cobalt-factor-2 C20-methyltransferase: cbiL (NK55_02705).
5. Cobalt-factor III <=> Cobalt-precorrin 4. S-Adenosyl-L-methionine + Cobalt-factor III + Reduced acceptor <=> S-Adenosyl-L-homocysteine + Cobalt-precorrin 4 + Acceptor (R11580, EC 2.1.1.272). Catalysed by cobalt-precorrin 5A hydrolase / cobalt-factor III methyltransferase / precorrin-3B C17-methyltransferase: cbiGH (NK55_03220).
6. Cobalt-precorrin 4 <=> Cobalt-precorrin 5A. Cobalt-precorrin 4 + S-Adenosyl-L-methionine <=> Cobalt-precorrin 5A + S-Adenosyl-L-homocysteine (R05810, EC 2.1.1.271). Catalysed by precorrin-4/cobalt-precorrin-4 C11-methyltransferase: cbiF (NK55_11795).
7. Cobalt-precorrin 5A <=> Cobalt-precorrin 5B. Cobalt-precorrin 5A + H2O <=> Cobalt-precorrin 5B + Acetaldehyde (R07772, EC 3.7.1.12). Catalysed by cobalt-precorrin 5A hydrolase / cobalt-factor III methyltransferase / precorrin-3B C17-methyltransferase: cbiGH.
8. Cobalt-precorrin 5B <=> Cobalt-precorrin 6. Cobalt-precorrin 5B + S-Adenosyl-L-methionine <=> Cobalt-precorrin 6 + S-Adenosyl-L-homocysteine (R07773, EC 2.1.1.195). Catalysed by cobalt-precorrin-5B (C1)-methyltransferase: cbiD (NK55_10355).
9. Cobalt-precorrin 6 <=> Cobalt-dihydro-precorrin 6. Cobalt-precorrin 6 + NADH + H+ <=> Cobalt-dihydro-precorrin 6 + NAD+ (R05812, EC 1.3.1.106). Catalysed by precorrin-6A/cobalt-precorrin-6A reductase: cbiJ (NK55_01865).
10. Cobalt-dihydro-precorrin 6 <=> Cobalt-precorrin 7. Cobalt-dihydro-precorrin 6 + S-Adenosyl-L-methionine <=> Cobalt-precorrin 7 + S-Adenosyl-L-homocysteine + CO2 (R07774, EC 2.1.1.196). Catalysed by precorrin-6B C5,15-methyltransferase / cobalt-precorrin-6B C5,C15-methyltransferase: cbiET (NK55_01180); cobalt-precorrin-6B (C15)-methyltransferase: cobL (NK55_04195).
11. Cobalt-precorrin 7 <=> Cobalt-precorrin 8. Cobalt-precorrin 7 + S-Adenosyl-L-methionine <=> Cobalt-precorrin 8 + S-Adenosyl-L-homocysteine (R07775, EC 2.1.1.289). Catalysed by precorrin-6B C5,15-methyltransferase / cobalt-precorrin-6B C5,C15-methyltransferase: cbiET.
12. Cobalt-precorrin 8 <=> Cobyrinate (R05814, EC 5.4.99.60). Catalysed by precorrin-8X/cobalt-precorrin-8 methylmutase: cbiC1 (NK55_01170), cbiC2 (NK55_01830).
13. Cobyrinate <=> Cob(II)yrinate a,c diamide. Cobyrinate + 2 L-Glutamine + 2 ATP + 2 H2O <=> Cob(II)yrinate a,c diamide + 2 L-Glutamate + 2 ADP + 2 Orthophosphate (R05815, EC 6.3.5.11). Catalysed by cobyrinic acid a,c-diamide synthase: cbiA (NK55_05915).

## De novo purine biosynthesis, PRPP + glutamine => IMP (module M00048, partly present)
1. 5-Phospho-alpha-D-ribose 1-diphosphate + L-Glutamine <=> 5-Phosphoribosylamine. 5-Phosphoribosylamine + Diphosphate + L-Glutamate <=> L-Glutamine + 5-Phospho-alpha-D-ribose 1-diphosphate + H2O (R01072, EC 2.4.2.14). Catalysed by amidophosphoribosyltransferase: purF (NK55_05055).
2. 5-Phosphoribosylamine <=> 5'-Phosphoribosylglycinamide. ATP + 5-Phosphoribosylamine + Glycine <=> ADP + Orthophosphate + 5'-Phosphoribosylglycinamide (R04144, EC 6.3.4.13). Catalysed by phosphoribosylamine---glycine ligase: purD (NK55_05875).
3. 5'-Phosphoribosylglycinamide <=> 5'-Phosphoribosyl-N-formylglycinamide. 10-Formyltetrahydrofolate + 5'-Phosphoribosylglycinamide <=> Tetrahydrofolate + 5'-Phosphoribosyl-N-formylglycinamide (R04325, EC 2.1.2.2). Catalysed by phosphoribosylglycinamide formyltransferase 1: purN (NK55_08970).
4. 5'-Phosphoribosyl-N-formylglycinamide <=> 2-(Formamido)-N1-(5'-phosphoribosyl)acetamidine. ATP + 5'-Phosphoribosyl-N-formylglycinamide + L-Glutamine + H2O <=> ADP + Orthophosphate + 2-(Formamido)-N1-(5'-phosphoribosyl)acetamidine + L-Glutamate (R04463, EC 6.3.5.3). Catalysed by phosphoribosylformylglycinamidine synthase subunit PurS: purS (NK55_07570); phosphoribosylformylglycinamidine synthase subunit PurQ / glutaminase: purQ (NK55_07580).
5. 2-(Formamido)-N1-(5'-phosphoribosyl)acetamidine <=> Aminoimidazole ribotide. ATP + 2-(Formamido)-N1-(5'-phosphoribosyl)acetamidine <=> ADP + Orthophosphate + Aminoimidazole ribotide (R04208, EC 6.3.3.1). Catalysed by phosphoribosylformylglycinamidine cyclo-ligase: purM (NK55_05725).
6. Aminoimidazole ribotide <=> 5-Carboxyamino-1-(5-phospho-D-ribosyl)imidazole. ATP + Aminoimidazole ribotide + HCO3- <=> ADP + Orthophosphate + 5-Carboxyamino-1-(5-phospho-D-ribosyl)imidazole (R07404, EC 6.3.4.18). Catalysed by 5-(carboxyamino)imidazole ribonucleotide synthase: purK (NK55_04075).
7. 5-Carboxyamino-1-(5-phospho-D-ribosyl)imidazole <=> 1-(5-Phospho-D-ribosyl)-5-amino-4-imidazolecarboxylate (R07405, EC 5.4.99.18). Catalysed by 5-(carboxyamino)imidazole ribonucleotide mutase: purE (NK55_11905).
8. 1-(5-Phospho-D-ribosyl)-5-amino-4-imidazolecarboxylate <=> 1-(5'-Phosphoribosyl)-5-amino-4-(N-succinocarboxamide)-imidazole. ATP + 1-(5-Phospho-D-ribosyl)-5-amino-4-imidazolecarboxylate + L-Aspartate <=> ADP + Orthophosphate + 1-(5'-Phosphoribosyl)-5-amino-4-(N-succinocarboxamide)-imidazole (R04591, EC 6.3.2.6). Catalysed by phosphoribosylaminoimidazole-succinocarboxamide synthase: purC (NK55_04125).
9. 1-(5'-Phosphoribosyl)-5-amino-4-(N-succinocarboxamide)-imidazole <=> 1-(5'-Phosphoribosyl)-5-amino-4-imidazolecarboxamide. 1-(5'-Phosphoribosyl)-5-amino-4-(N-succinocarboxamide)-imidazole <=> Fumarate + 1-(5'-Phosphoribosyl)-5-amino-4-imidazolecarboxamide (R04559, EC 4.3.2.2). Catalysed by adenylosuccinate lyase: purB.
10. 1-(5'-Phosphoribosyl)-5-amino-4-imidazolecarboxamide <=> 1-(5'-Phosphoribosyl)-5-formamido-4-imidazolecarboxamide. 10-Formyltetrahydrofolate + 1-(5'-Phosphoribosyl)-5-amino-4-imidazolecarboxamide <=> Tetrahydrofolate + 1-(5'-Phosphoribosyl)-5-formamido-4-imidazolecarboxamide (R04560, EC 2.1.2.3). Catalysed by phosphoribosylaminoimidazolecarboxamide formyltransferase / IMP cyclohydrolase: purH (NK55_04370).
11. 1-(5'-Phosphoribosyl)-5-formamido-4-imidazolecarboxamide <=> IMP. IMP + H2O <=> 1-(5'-Phosphoribosyl)-5-formamido-4-imidazolecarboxamide (R01127, EC 3.5.4.10). Catalysed by phosphoribosylaminoimidazolecarboxamide formyltransferase / IMP cyclohydrolase: purH.

## Lycopene biosynthesis, geranylgeranyl-PP => lycopene (module M00097, partly present)
1. Geranylgeranyl diphosphate <=> Prephytoene diphosphate. 2 Geranylgeranyl diphosphate <=> Diphosphate + Prephytoene diphosphate (R02065, EC 2.5.1.32). Catalysed by 15-cis-phytoene synthase: crtB (NK55_04440).
2. Prephytoene diphosphate <=> 15-cis-Phytoene. Prephytoene diphosphate <=> Diphosphate + 15-cis-Phytoene (R04218, EC 2.5.1.32). Catalysed by 15-cis-phytoene synthase: crtB.
3. 15-cis-Phytoene <=> 15,9'-dicis-Phytofluene. 15-cis-Phytoene + Plastoquinone <=> 15,9'-dicis-Phytofluene + Plastoquinol (R09653, EC 1.3.5.5). Catalysed by 15-cis-phytoene desaturase: crtP (NK55_04445).
4. 15,9'-dicis-Phytofluene <=> 9,15,9'-tricis-zeta-Carotene. 15,9'-dicis-Phytofluene + Plastoquinone <=> 9,15,9'-tricis-zeta-Carotene + Plastoquinol (R09654, EC 1.3.5.5). Catalysed by 15-cis-phytoene desaturase: crtP.
5. 9,15,9'-tricis-zeta-Carotene <=> 9,9'-dicis-zeta-Carotene (R09655, EC 5.2.1.12). Catalysed by zeta-carotene isomerase: nnrU (NK55_09945).
6. 9,9'-dicis-zeta-Carotene <=> 7,9,9'-tricis-Neurosporene. 9,9'-dicis-zeta-Carotene + Quinone <=> 7,9,9'-tricis-Neurosporene + Hydroquinone (R09656, EC 1.3.5.6). Catalysed by zeta-carotene desaturase: crtQ (NK55_00380).
7. 7,9,9'-tricis-Neurosporene <=> 7,9,7',9'-tetracis-Lycopene. 7,9,9'-tricis-Neurosporene + Quinone <=> 7,9,7',9'-tetracis-Lycopene + Hydroquinone (R09658, EC 1.3.5.6). Catalysed by zeta-carotene desaturase: crtQ.
8. 7,9,7',9'-tetracis-Lycopene <=> Lycopene. Reaction R07512. No gene is listed for this step.
9. From the product of step 2: 15-cis-Phytoene <=> all-trans-Phytofluene. Reaction R09692. No gene is listed for this step.
10. all-trans-Phytofluene <=> all-trans-zeta-Carotene. all-trans-Phytofluene + Acceptor <=> all-trans-zeta-Carotene + Reduced acceptor (R04787, EC 1.3.5.5). Catalysed by 15-cis-phytoene desaturase: crtP.
11. all-trans-zeta-Carotene <=> all-trans-Neurosporene. all-trans-zeta-Carotene + Reduced acceptor + Oxygen <=> all-trans-Neurosporene + 2 H2O + Acceptor (R04798, EC 1.3.5.6). Catalysed by zeta-carotene desaturase: crtQ.
12. all-trans-Neurosporene <=> Lycopene. all-trans-Neurosporene + Reduced acceptor + Oxygen <=> Lycopene + Acceptor + 2 H2O (R04800, EC 1.3.5.6). Catalysed by zeta-carotene desaturase: crtQ.

## Tetrahydrofolate biosynthesis, GTP => THF (module M00126, partly present)
1. GTP <=> Formamidopyrimidine nucleoside triphosphate. Reaction R00428 (folE), as in step 1 of module M00988.
2. Formamidopyrimidine nucleoside triphosphate <=> 2,5-Diaminopyrimidine nucleoside triphosphate. Reaction R05046 (folE), as in step 2 of module M00988.
3. 2,5-Diaminopyrimidine nucleoside triphosphate <=> 2,5-Diamino-6-(5'-triphosphoryl-3',4'-trihydroxy-2'-oxopentyl)-amino-4-oxopyrimidine. Reaction R05048 (folE), as in step 3 of module M00988.
4. 2,5-Diamino-6-(5'-triphosphoryl-3',4'-trihydroxy-2'-oxopentyl)-amino-4-oxopyrimidine <=> 7,8-Dihydroneopterin 3'-triphosphate. Reaction R04639 (folE), as in step 4 of module M00988.
5. 7,8-Dihydroneopterin 3'-triphosphate <=> Dihydroneopterin phosphate. Reaction R04638. No gene is listed for this step.
6. Dihydroneopterin phosphate <=> 7,8-Dihydroneopterin. Reaction R04621. No gene is listed for this step.
7. 7,8-Dihydroneopterin <=> 6-(Hydroxymethyl)-7,8-dihydropterin. 7,8-Dihydroneopterin <=> Glycolaldehyde + 6-(Hydroxymethyl)-7,8-dihydropterin (R03504, EC 4.1.2.25). Catalysed by 7,8-dihydroneopterin aldolase/epimerase/oxygenase: folB (NK55_10260).
8. 6-(Hydroxymethyl)-7,8-dihydropterin <=> 6-Hydroxymethyl-7,8-dihydropterin diphosphate. ATP + 6-(Hydroxymethyl)-7,8-dihydropterin <=> AMP + 6-Hydroxymethyl-7,8-dihydropterin diphosphate (R03503, EC 2.7.6.3). Catalysed by 2-amino-4-hydroxy-6-hydroxymethyldihydropteridine diphosphokinase: folK (NK55_01145).
9. From the product of step 7: 6-(Hydroxymethyl)-7,8-dihydropterin <=> Dihydropteroate. 6-(Hydroxymethyl)-7,8-dihydropterin + 4-Aminobenzoate <=> Dihydropteroate + H2O (R03066, EC 2.5.1.15). Catalysed by dihydropteroate synthase: folP (NK55_04240).
10. From the product of step 8: 6-Hydroxymethyl-7,8-dihydropterin diphosphate <=> Dihydropteroate. 6-Hydroxymethyl-7,8-dihydropterin diphosphate + 4-Aminobenzoate <=> Diphosphate + Dihydropteroate (R03067, EC 2.5.1.15). Catalysed by dihydropteroate synthase: folP.
11. Dihydropteroate <=> Dihydrofolate. ATP + Dihydropteroate + L-Glutamate <=> ADP + Orthophosphate + Dihydrofolate (R02237, EC 6.3.2.12, 6.3.2.17). Catalysed by dihydrofolate synthase / folylpolyglutamate synthase: folC (NK55_01080).
12. Dihydrofolate <=> Tetrahydrofolate. Reaction R00936 or R00939. No gene is listed for this step.

## Histidine biosynthesis, PRPP => histidine (module M00026, partly present)
1. 5-Phospho-alpha-D-ribose 1-diphosphate <=> 1-(5-Phospho-D-ribosyl)-ATP. 1-(5-Phospho-D-ribosyl)-ATP + Diphosphate <=> ATP + 5-Phospho-alpha-D-ribose 1-diphosphate (R01071, EC 2.4.2.17). Catalysed by ATP phosphoribosyltransferase: hisG (NK55_01130); ATP phosphoribosyltransferase regulatory subunit: hisZ (NK55_01125).
2. 1-(5-Phospho-D-ribosyl)-ATP <=> Phosphoribosyl-AMP. 1-(5-Phospho-D-ribosyl)-ATP + H2O <=> Phosphoribosyl-AMP + Diphosphate (R04035, EC 3.6.1.31). Catalysed by phosphoribosyl-AMP cyclohydrolase / phosphoribosyl-ATP pyrophosphohydrolase: hisIE (NK55_00885).
3. Phosphoribosyl-AMP <=> 5-(5-Phospho-D-ribosylaminoformimino)-1-(5-phosphoribosyl)-imidazole-4-carboxamide. Phosphoribosyl-AMP + H2O <=> 5-(5-Phospho-D-ribosylaminoformimino)-1-(5-phosphoribosyl)-imidazole-4-carboxamide (R04037, EC 3.5.4.19). Catalysed by phosphoribosyl-AMP cyclohydrolase / phosphoribosyl-ATP pyrophosphohydrolase: hisIE.
4. 5-(5-Phospho-D-ribosylaminoformimino)-1-(5-phosphoribosyl)-imidazole-4-carboxamide <=> N-(5'-Phospho-D-1'-ribulosylformimino)-5-amino-1-(5''-phospho-D-ribosyl)-4-imidazolecarboxamide (R04640, EC 5.3.1.16). Catalysed by phosphoribosylformimino-5-aminoimidazole carboxamide ribotide isomerase: hisA (NK55_00960).
5. N-(5'-Phospho-D-1'-ribulosylformimino)-5-amino-1-(5''-phospho-D-ribosyl)-4-imidazolecarboxamide <=> D-erythro-1-(Imidazol-4-yl)glycerol 3-phosphate. N-(5'-Phospho-D-1'-ribulosylformimino)-5-amino-1-(5''-phospho-D-ribosyl)-4-imidazolecarboxamide + L-Glutamine <=> D-erythro-1-(Imidazol-4-yl)glycerol 3-phosphate + 1-(5'-Phosphoribosyl)-5-amino-4-imidazolecarboxamide + L-Glutamate (R04558, EC 4.3.2.10). Catalysed by imidazole glycerol-phosphate synthase subunit HisH: hisH (NK55_04310).
6. D-erythro-1-(Imidazol-4-yl)glycerol 3-phosphate <=> 3-(Imidazol-4-yl)-2-oxopropyl phosphate. D-erythro-1-(Imidazol-4-yl)glycerol 3-phosphate <=> 3-(Imidazol-4-yl)-2-oxopropyl phosphate + H2O (R03457, EC 4.2.1.19). Catalysed by imidazoleglycerol-phosphate dehydratase: hisB (NK55_09880).
7. 3-(Imidazol-4-yl)-2-oxopropyl phosphate <=> L-Histidinol phosphate. L-Histidinol phosphate + 2-Oxoglutarate <=> 3-(Imidazol-4-yl)-2-oxopropyl phosphate + L-Glutamate (R03243, EC 2.6.1.9). Catalysed by histidinol-phosphate aminotransferase: hisC (NK55_00645).
8. L-Histidinol phosphate <=> L-Histidinol. Reaction R03013. No gene is listed for this step.
9. L-Histidinol <=> L-Histidinal. L-Histidinol + NAD+ <=> L-Histidinal + NADH + H+ (R03012, EC 1.1.1.23). Catalysed by histidinol dehydrogenase: hisD (NK55_07855).
10. L-Histidinal <=> L-Histidine. L-Histidinal + H2O + NAD+ <=> L-Histidine + NADH + H+ (R01163, EC 1.1.1.23). Catalysed by histidinol dehydrogenase: hisD.

## Cobalamin biosynthesis, aerobic, uroporphyrinogen III => precorrin 2 => cobyrinate a,c-diamide (module M00925, partly present)
1. Uroporphyrinogen III <=> Precorrin 2. Reaction R03194 (cysG_hemD), as in step 1 of module M00924.
2. Precorrin 2 <=> Precorrin 3A. S-Adenosyl-L-methionine + Precorrin 2 <=> S-Adenosyl-L-homocysteine + Precorrin 3A + H+ (R03948, EC 2.1.1.130). Catalysed by precorrin-2/cobalt-factor-2 C20-methyltransferase: cbiL.
3. Precorrin 3A <=> Precorrin 3B. Reaction R05217. No gene is listed for this step.
4. Precorrin 3B <=> Precorrin 4. S-Adenosyl-L-methionine + Precorrin 3B <=> S-Adenosyl-L-homocysteine + Precorrin 4 (R05180, EC 2.1.1.131). Catalysed by cobalt-precorrin 5A hydrolase / cobalt-factor III methyltransferase / precorrin-3B C17-methyltransferase: cbiGH.
5. Precorrin 4 <=> Precorrin 5. S-Adenosyl-L-methionine + Precorrin 4 <=> S-Adenosyl-L-homocysteine + Precorrin 5 (R05181, EC 2.1.1.133). Catalysed by precorrin-4/cobalt-precorrin-4 C11-methyltransferase: cbiF.
6. Precorrin 5 <=> Precorrin 6X. Reaction R05219. No gene is listed for this step.
7. Precorrin 6X <=> Precorrin 6Y. Precorrin 6Y + NADP+ <=> Precorrin 6X + NADPH + H+ (R05150, EC 1.3.1.54). Catalysed by precorrin-6A/cobalt-precorrin-6A reductase: cbiJ.
8. Precorrin 6Y <=> Precorrin 8X. 2 S-Adenosyl-L-methionine + Precorrin 6Y <=> 2 S-Adenosyl-L-homocysteine + Precorrin 8X + CO2 (R05149, EC 2.1.1.132). Catalysed by precorrin-6B C5,15-methyltransferase / cobalt-precorrin-6B C5,C15-methyltransferase: cbiET.
9. Precorrin 8X <=> Hydrogenobyrinate (R05177, EC 5.4.99.61). Catalysed by precorrin-8X/cobalt-precorrin-8 methylmutase: cbiC1, cbiC2.
10. Hydrogenobyrinate <=> Hydrogenobyrinate a,c diamide. Hydrogenobyrinate + 2 L-Glutamine + 2 ATP + 2 H2O <=> Hydrogenobyrinate a,c diamide + 2 Orthophosphate + 2 L-Glutamate + 2 ADP (R05224, EC 6.3.5.9). Catalysed by cobyrinic acid a,c-diamide synthase: cbiA.
11. Hydrogenobyrinate a,c diamide <=> Cob(II)yrinate a,c diamide. Hydrogenobyrinate a,c diamide + Cobalt ion + ATP + H2O <=> Cob(II)yrinate a,c diamide + Orthophosphate + ADP + H+ (R05227, EC 6.6.1.2). Catalysed by cobaltochelatase CobN: cobN (NK55_11080).

## Riboflavin biosynthesis, plants and bacteria, GTP => riboflavin/FMN/FAD (module M00125, partly present)
1. GTP <=> 2,5-Diamino-6-(5-phospho-D-ribosylamino)pyrimidin-4(3H)-one. GTP + 4 H2O <=> Formate + 2,5-Diamino-6-(5-phospho-D-ribosylamino)pyrimidin-4(3H)-one + 2 Orthophosphate (R00425, EC 3.5.4.25). Catalysed by 3,4-dihydroxy 2-butanone 4-phosphate synthase / GTP cyclohydrolase II: ribAB (NK55_05280).
